Aspartate Metabolism (PW396214)

Organism: Escherichia coli O127:H6 str. E2348/69
Category: Metabolic
Propagated by homology from PW000787

Summary
Aspartate is synthesized from and broken down to oxaloacetate, a TCA cycle intermediate, via a reversible transamination reaction with glutamate. This reaction is catalyzed by the aminotransferase AspC or TyrB. Aspartate is a component of proteins and is involved in many biosyntheses pathways like NAD biosynthesis and beta-alanine metabolism. Aspartate can also be synthesized from fumaric acid through an aspartate ammonia lyase. Aspartate also participates in the synthesis of L-asparagine through two different methods, either through aspartate ammonia ligase or asparagine synthetase B. Aspartate is also a precursor of fumaric acid. Again it has two possible ways of synthesizing it. First set of reactions follows an adenylo succinate synthetase that yields adenylsuccinic acid and then adenylosuccinate lyase in turns leads to fumaric acid. The second way is through argininosuccinate synthase that yields argininosuccinic acid and then argininosuccinate lyase in turns leads to fumaric acid.